Platelet glycoprotein 4 (gene CD36, UniProt P16671, HMDBP02136, locus 7q11.2); also called CD36 antigen, FAT, Fatty acid translocase, GPIIIB, GPIV, Glycoprotein IIIb, Leukocyte differentiation antigen CD36, PAS IV, PAS-4 protein, Platelet collagen receptor, Platelet glycoprotein IV, Thrombospondin receptor (part 2 of 36)

Organism: Homo sapiens

Associated metabolites:
TG(14:0/18:2(9Z,12Z)/O-18:0) (PMID 22753953); TG(14:0/18:3(6Z,9Z,12Z)/14:0) (PMID 22753953); TG(14:0/18:3(6Z,9Z,12Z)/15:0) (PMID 22753953); TG(14:0/18:3(6Z,9Z,12Z)/16:0) (PMID 22753953); TG(14:0/18:3(6Z,9Z,12Z)/18:0) (PMID 22753953); TG(14:0/18:3(6Z,9Z,12Z)/20:0) (PMID 22753953); TG(14:0/18:3(6Z,9Z,12Z)/22:0) (PMID 22753953); TG(14:0/18:3(6Z,9Z,12Z)/24:0) (PMID 22753953); TG(14:0/18:3(6Z,9Z,12Z)/14:1(9Z)) (PMID 22753953); TG(14:0/18:3(6Z,9Z,12Z)/16:1(9Z)) (PMID 22753953); TG(14:0/18:3(6Z,9Z,12Z)/18:1(11Z)) (PMID 22753953); TG(14:0/18:3(6Z,9Z,12Z)/18:1(9Z)) (PMID 22753953); TG(14:0/18:3(6Z,9Z,12Z)/20:1(11Z)) (PMID 22753953); TG(14:0/18:3(6Z,9Z,12Z)/20:3(5Z,8Z,11Z)) (PMID 22753953); TG(14:0/18:3(6Z,9Z,12Z)/22:1(13Z)) (PMID 22753953); TG(14:0/18:3(6Z,9Z,12Z)/24:1(15Z)) (PMID 22753953); TG(14:0/18:3(6Z,9Z,12Z)/18:2(9Z,12Z)) (PMID 22753953); TG(14:0/18:3(6Z,9Z,12Z)/18:3(6Z,9Z,12Z)) (PMID 22753953); TG(14:0/18:3(6Z,9Z,12Z)/20:2n6) (PMID 22753953); TG(14:0/18:3(6Z,9Z,12Z)/20:3n6) (PMID 22753953); TG(14:0/18:3(6Z,9Z,12Z)/20:4(5Z,8Z,11Z,14Z)) (PMID 22753953); TG(14:0/18:3(6Z,9Z,12Z)/22:2(13Z,16Z)) (PMID 22753953); TG(14:0/18:3(6Z,9Z,12Z)/22:4(7Z,10Z,13Z,16Z)) (PMID 22753953); TG(14:0/18:3(6Z,9Z,12Z)/22:5(4Z,7Z,10Z,13Z,16Z)) (PMID 22753953); TG(14:0/18:3(6Z,9Z,12Z)/18:3(9Z,12Z,15Z)) (PMID 22753953); TG(14:0/18:3(6Z,9Z,12Z)/18:4(6Z,9Z,12Z,15Z)) (PMID 22753953); TG(14:0/18:3(6Z,9Z,12Z)/20:4(8Z,11Z,14Z,17Z)) (PMID 22753953); TG(14:0/18:3(6Z,9Z,12Z)/20:5(5Z,8Z,11Z,14Z,17Z)) (PMID 22753953); TG(14:0/18:3(6Z,9Z,12Z)/22:5(7Z,10Z,13Z,16Z,19Z)) (PMID 22753953); TG(14:0/18:3(6Z,9Z,12Z)/22:6(4Z,7Z,10Z,13Z,16Z,19Z)) (PMID 22753953); TG(14:0/18:3(6Z,9Z,12Z)/O-18:0) (PMID 22753953); TG(14:0/20:2n6/14:0) (PMID 22753953); TG(14:0/20:2n6/15:0) (PMID 22753953); TG(14:0/20:2n6/16:0) (PMID 22753953); TG(14:0/20:2n6/18:0) (PMID 22753953); TG(14:0/20:2n6/20:0) (PMID 22753953); TG(14:0/20:2n6/22:0) (PMID 22753953); TG(14:0/20:2n6/24:0) (PMID 22753953); TG(14:0/20:2n6/14:1(9Z)) (PMID 22753953); TG(14:0/20:2n6/16:1(9Z)) (PMID 22753953); TG(14:0/20:2n6/18:1(11Z)) (PMID 22753953); TG(14:0/20:2n6/18:1(9Z)) (PMID 22753953); TG(14:0/20:2n6/20:1(11Z)) (PMID 22753953); TG(14:0/20:2n6/20:3(5Z,8Z,11Z)) (PMID 22753953); TG(14:0/20:2n6/22:1(13Z)) (PMID 22753953); TG(14:0/20:2n6/24:1(15Z)) (PMID 22753953); TG(14:0/20:2n6/18:2(9Z,12Z)) (PMID 22753953); TG(14:0/20:2n6/18:3(6Z,9Z,12Z)) (PMID 22753953); TG(14:0/20:2n6/20:2n6) (PMID 22753953); TG(14:0/20:2n6/20:3n6) (PMID 22753953); TG(14:0/20:2n6/20:4(5Z,8Z,11Z,14Z)) (PMID 22753953); TG(14:0/20:2n6/22:2(13Z,16Z)) (PMID 22753953); TG(14:0/20:2n6/22:4(7Z,10Z,13Z,16Z)) (PMID 22753953); TG(14:0/20:2n6/22:5(4Z,7Z,10Z,13Z,16Z)) (PMID 22753953); TG(14:0/20:2n6/18:3(9Z,12Z,15Z)) (PMID 22753953); TG(14:0/20:2n6/18:4(6Z,9Z,12Z,15Z)) (PMID 22753953); TG(14:0/20:2n6/20:4(8Z,11Z,14Z,17Z)) (PMID 22753953); TG(14:0/20:2n6/20:5(5Z,8Z,11Z,14Z,17Z)) (PMID 22753953); TG(14:0/20:2n6/22:5(7Z,10Z,13Z,16Z,19Z)) (PMID 22753953); TG(14:0/20:2n6/22:6(4Z,7Z,10Z,13Z,16Z,19Z)) (PMID 22753953); TG(14:0/20:2n6/O-18:0) (PMID 22753953); TG(14:0/20:3n6/14:0) (PMID 22753953); TG(14:0/20:3n6/15:0) (PMID 22753953); TG(14:0/20:3n6/16:0) (PMID 22753953); TG(14:0/20:3n6/18:0) (PMID 22753953); TG(14:0/20:3n6/20:0) (PMID 22753953); TG(14:0/20:3n6/22:0) (PMID 22753953); TG(14:0/20:3n6/24:0) (PMID 22753953); TG(14:0/20:3n6/14:1(9Z)) (PMID 22753953); TG(14:0/20:3n6/16:1(9Z)) (PMID 22753953); TG(14:0/20:3n6/18:1(11Z)) (PMID 22753953); TG(14:0/20:3n6/18:1(9Z)) (PMID 22753953); TG(14:0/20:3n6/20:1(11Z)) (PMID 22753953); TG(14:0/20:3n6/20:3(5Z,8Z,11Z)) (PMID 22753953); TG(14:0/20:3n6/22:1(13Z)) (PMID 22753953); TG(14:0/20:3n6/24:1(15Z)) (PMID 22753953); TG(14:0/20:3n6/18:2(9Z,12Z)) (PMID 22753953); TG(14:0/20:3n6/18:3(6Z,9Z,12Z)) (PMID 22753953); TG(14:0/20:3n6/20:2n6) (PMID 22753953); TG(14:0/20:3n6/20:3n6) (PMID 22753953); TG(14:0/20:3n6/20:4(5Z,8Z,11Z,14Z)) (PMID 22753953); TG(14:0/20:3n6/22:2(13Z,16Z)) (PMID 22753953); TG(14:0/20:3n6/22:4(7Z,10Z,13Z,16Z)) (PMID 22753953); TG(14:0/20:3n6/22:5(4Z,7Z,10Z,13Z,16Z)) (PMID 22753953); TG(14:0/20:3n6/18:3(9Z,12Z,15Z)) (PMID 22753953); TG(14:0/20:3n6/18:4(6Z,9Z,12Z,15Z)) (PMID 22753953); TG(14:0/20:3n6/20:4(8Z,11Z,14Z,17Z)) (PMID 22753953); TG(14:0/20:3n6/20:5(5Z,8Z,11Z,14Z,17Z)) (PMID 22753953); TG(14:0/20:3n6/22:5(7Z,10Z,13Z,16Z,19Z)) (PMID 22753953); TG(14:0/20:3n6/22:6(4Z,7Z,10Z,13Z,16Z,19Z)) (PMID 22753953); TG(14:0/20:3n6/O-18:0) (PMID 22753953); TG(14:0/20:4(5Z,8Z,11Z,14Z)/14:0) (PMID 22753953); TG(14:0/20:4(5Z,8Z,11Z,14Z)/15:0) (PMID 22753953); TG(14:0/20:4(5Z,8Z,11Z,14Z)/16:0) (PMID 22753953); TG(14:0/20:4(5Z,8Z,11Z,14Z)/18:0) (PMID 22753953); TG(14:0/20:4(5Z,8Z,11Z,14Z)/20:0) (PMID 22753953); TG(14:0/20:4(5Z,8Z,11Z,14Z)/22:0) (PMID 22753953); TG(14:0/20:4(5Z,8Z,11Z,14Z)/24:0) (PMID 22753953); TG(14:0/20:4(5Z,8Z,11Z,14Z)/14:1(9Z)) (PMID 22753953); TG(14:0/20:4(5Z,8Z,11Z,14Z)/16:1(9Z)) (PMID 22753953); TG(14:0/20:4(5Z,8Z,11Z,14Z)/18:1(11Z)) (PMID 22753953); TG(14:0/20:4(5Z,8Z,11Z,14Z)/18:1(9Z)) (PMID 22753953); TG(14:0/20:4(5Z,8Z,11Z,14Z)/20:1(11Z)) (PMID 22753953); TG(14:0/20:4(5Z,8Z,11Z,14Z)/20:3(5Z,8Z,11Z)) (PMID 22753953); TG(14:0/20:4(5Z,8Z,11Z,14Z)/22:1(13Z)) (PMID 22753953); TG(14:0/20:4(5Z,8Z,11Z,14Z)/24:1(15Z)) (PMID 22753953); TG(14:0/20:4(5Z,8Z,11Z,14Z)/18:2(9Z,12Z)) (PMID 22753953); TG(14:0/20:4(5Z,8Z,11Z,14Z)/18:3(6Z,9Z,12Z)) (PMID 22753953); TG(14:0/20:4(5Z,8Z,11Z,14Z)/20:2n6) (PMID 22753953); TG(14:0/20:4(5Z,8Z,11Z,14Z)/20:3n6) (PMID 22753953); TG(14:0/20:4(5Z,8Z,11Z,14Z)/20:4(5Z,8Z,11Z,14Z)) (PMID 22753953); TG(14:0/20:4(5Z,8Z,11Z,14Z)/22:2(13Z,16Z)) (PMID 22753953); TG(14:0/20:4(5Z,8Z,11Z,14Z)/22:4(7Z,10Z,13Z,16Z)) (PMID 22753953); TG(14:0/20:4(5Z,8Z,11Z,14Z)/22:5(4Z,7Z,10Z,13Z,16Z)) (PMID 22753953); TG(14:0/20:4(5Z,8Z,11Z,14Z)/18:3(9Z,12Z,15Z)) (PMID 22753953); TG(14:0/20:4(5Z,8Z,11Z,14Z)/18:4(6Z,9Z,12Z,15Z)) (PMID 22753953); TG(14:0/20:4(5Z,8Z,11Z,14Z)/20:4(8Z,11Z,14Z,17Z)) (PMID 22753953); TG(14:0/20:4(5Z,8Z,11Z,14Z)/20:5(5Z,8Z,11Z,14Z,17Z)) (PMID 22753953); TG(14:0/20:4(5Z,8Z,11Z,14Z)/22:5(7Z,10Z,13Z,16Z,19Z)) (PMID 22753953); TG(14:0/20:4(5Z,8Z,11Z,14Z)/22:6(4Z,7Z,10Z,13Z,16Z,19Z)) (PMID 22753953); TG(14:0/20:4(5Z,8Z,11Z,14Z)/O-18:0) (PMID 22753953); TG(14:0/22:2(13Z,16Z)/14:0) (PMID 22753953); TG(14:0/22:2(13Z,16Z)/15:0) (PMID 22753953); TG(14:0/22:2(13Z,16Z)/16:0) (PMID 22753953); TG(14:0/22:2(13Z,16Z)/18:0) (PMID 22753953); TG(14:0/22:2(13Z,16Z)/20:0) (PMID 22753953); TG(14:0/22:2(13Z,16Z)/22:0) (PMID 22753953); TG(14:0/22:2(13Z,16Z)/24:0) (PMID 22753953); TG(14:0/22:2(13Z,16Z)/14:1(9Z)) (PMID 22753953); TG(14:0/22:2(13Z,16Z)/16:1(9Z)) (PMID 22753953); TG(14:0/22:2(13Z,16Z)/18:1(11Z)) (PMID 22753953); TG(14:0/22:2(13Z,16Z)/18:1(9Z)) (PMID 22753953); TG(14:0/22:2(13Z,16Z)/20:1(11Z)) (PMID 22753953); TG(14:0/22:2(13Z,16Z)/20:3(5Z,8Z,11Z)) (PMID 22753953); TG(14:0/22:2(13Z,16Z)/22:1(13Z)) (PMID 22753953); TG(14:0/22:2(13Z,16Z)/24:1(15Z)) (PMID 22753953); TG(14:0/22:2(13Z,16Z)/18:2(9Z,12Z)) (PMID 22753953); TG(14:0/22:2(13Z,16Z)/18:3(6Z,9Z,12Z)) (PMID 22753953); TG(14:0/22:2(13Z,16Z)/20:2n6) (PMID 22753953); TG(14:0/22:2(13Z,16Z)/20:3n6) (PMID 22753953); TG(14:0/22:2(13Z,16Z)/20:4(5Z,8Z,11Z,14Z)) (PMID 22753953); TG(14:0/22:2(13Z,16Z)/22:2(13Z,16Z)) (PMID 22753953); TG(14:0/22:2(13Z,16Z)/22:4(7Z,10Z,13Z,16Z)) (PMID 22753953); TG(14:0/22:2(13Z,16Z)/22:5(4Z,7Z,10Z,13Z,16Z)) (PMID 22753953); TG(14:0/22:2(13Z,16Z)/18:3(9Z,12Z,15Z)) (PMID 22753953); TG(14:0/22:2(13Z,16Z)/18:4(6Z,9Z,12Z,15Z)) (PMID 22753953); TG(14:0/22:2(13Z,16Z)/20:4(8Z,11Z,14Z,17Z)) (PMID 22753953); TG(14:0/22:2(13Z,16Z)/20:5(5Z,8Z,11Z,14Z,17Z)) (PMID 22753953); TG(14:0/22:2(13Z,16Z)/22:5(7Z,10Z,13Z,16Z,19Z)) (PMID 22753953); TG(14:0/22:2(13Z,16Z)/22:6(4Z,7Z,10Z,13Z,16Z,19Z)) (PMID 22753953); TG(14:0/22:2(13Z,16Z)/O-18:0) (PMID 22753953); TG(14:0/22:4(7Z,10Z,13Z,16Z)/14:0) (PMID 22753953); TG(14:0/22:4(7Z,10Z,13Z,16Z)/15:0) (PMID 22753953); TG(14:0/22:4(7Z,10Z,13Z,16Z)/16:0) (PMID 22753953); TG(14:0/22:4(7Z,10Z,13Z,16Z)/18:0) (PMID 22753953); TG(14:0/22:4(7Z,10Z,13Z,16Z)/20:0) (PMID 22753953); TG(14:0/22:4(7Z,10Z,13Z,16Z)/22:0) (PMID 22753953); TG(14:0/22:4(7Z,10Z,13Z,16Z)/24:0) (PMID 22753953); TG(14:0/22:4(7Z,10Z,13Z,16Z)/14:1(9Z)) (PMID 22753953); TG(14:0/22:4(7Z,10Z,13Z,16Z)/16:1(9Z)) (PMID 22753953); TG(14:0/22:4(7Z,10Z,13Z,16Z)/18:1(11Z)) (PMID 22753953); TG(14:0/22:4(7Z,10Z,13Z,16Z)/18:1(9Z)) (PMID 22753953); TG(14:0/22:4(7Z,10Z,13Z,16Z)/20:1(11Z)) (PMID 22753953); TG(14:0/22:4(7Z,10Z,13Z,16Z)/20:3(5Z,8Z,11Z)) (PMID 22753953); TG(14:0/22:4(7Z,10Z,13Z,16Z)/22:1(13Z)) (PMID 22753953); TG(14:0/22:4(7Z,10Z,13Z,16Z)/24:1(15Z)) (PMID 22753953); TG(14:0/22:4(7Z,10Z,13Z,16Z)/18:2(9Z,12Z)) (PMID 22753953); TG(14:0/22:4(7Z,10Z,13Z,16Z)/18:3(6Z,9Z,12Z)) (PMID 22753953); TG(14:0/22:4(7Z,10Z,13Z,16Z)/20:2n6) (PMID 22753953); TG(14:0/22:4(7Z,10Z,13Z,16Z)/20:3n6) (PMID 22753953); TG(14:0/22:4(7Z,10Z,13Z,16Z)/20:4(5Z,8Z,11Z,14Z)) (PMID 22753953); TG(14:0/22:4(7Z,10Z,13Z,16Z)/22:2(13Z,16Z)) (PMID 22753953); TG(14:0/22:4(7Z,10Z,13Z,16Z)/22:4(7Z,10Z,13Z,16Z)) (PMID 22753953); TG(14:0/22:4(7Z,10Z,13Z,16Z)/22:5(4Z,7Z,10Z,13Z,16Z)) (PMID 22753953); TG(14:0/22:4(7Z,10Z,13Z,16Z)/18:3(9Z,12Z,15Z)) (PMID 22753953); TG(14:0/22:4(7Z,10Z,13Z,16Z)/18:4(6Z,9Z,12Z,15Z)) (PMID 22753953); TG(14:0/22:4(7Z,10Z,13Z,16Z)/20:4(8Z,11Z,14Z,17Z)) (PMID 22753953); TG(14:0/22:4(7Z,10Z,13Z,16Z)/20:5(5Z,8Z,11Z,14Z,17Z)) (PMID 22753953); TG(14:0/22:4(7Z,10Z,13Z,16Z)/22:5(7Z,10Z,13Z,16Z,19Z)) (PMID 22753953); TG(14:0/22:4(7Z,10Z,13Z,16Z)/22:6(4Z,7Z,10Z,13Z,16Z,19Z)) (PMID 22753953); TG(14:0/22:4(7Z,10Z,13Z,16Z)/O-18:0) (PMID 22753953); TG(14:0/22:5(4Z,7Z,10Z,13Z,16Z)/14:0) (PMID 22753953); TG(14:0/22:5(4Z,7Z,10Z,13Z,16Z)/15:0) (PMID 22753953); TG(14:0/22:5(4Z,7Z,10Z,13Z,16Z)/16:0) (PMID 22753953); TG(14:0/22:5(4Z,7Z,10Z,13Z,16Z)/18:0) (PMID 22753953); TG(14:0/22:5(4Z,7Z,10Z,13Z,16Z)/20:0) (PMID 22753953); TG(14:0/22:5(4Z,7Z,10Z,13Z,16Z)/22:0) (PMID 22753953); TG(14:0/22:5(4Z,7Z,10Z,13Z,16Z)/24:0) (PMID 22753953); TG(14:0/22:5(4Z,7Z,10Z,13Z,16Z)/14:1(9Z)) (PMID 22753953); TG(14:0/22:5(4Z,7Z,10Z,13Z,16Z)/16:1(9Z)) (PMID 22753953); TG(14:0/22:5(4Z,7Z,10Z,13Z,16Z)/18:1(11Z)) (PMID 22753953); TG(14:0/22:5(4Z,7Z,10Z,13Z,16Z)/18:1(9Z)) (PMID 22753953); TG(14:0/22:5(4Z,7Z,10Z,13Z,16Z)/20:1(11Z)) (PMID 22753953); TG(14:0/22:5(4Z,7Z,10Z,13Z,16Z)/20:3(5Z,8Z,11Z)) (PMID 22753953); TG(14:0/22:5(4Z,7Z,10Z,13Z,16Z)/22:1(13Z)) (PMID 22753953); TG(14:0/22:5(4Z,7Z,10Z,13Z,16Z)/24:1(15Z)) (PMID 22753953); TG(14:0/22:5(4Z,7Z,10Z,13Z,16Z)/18:2(9Z,12Z)) (PMID 22753953); TG(14:0/22:5(4Z,7Z,10Z,13Z,16Z)/18:3(6Z,9Z,12Z)) (PMID 22753953); TG(14:0/22:5(4Z,7Z,10Z,13Z,16Z)/20:2n6) (PMID 22753953); TG(14:0/22:5(4Z,7Z,10Z,13Z,16Z)/20:3n6) (PMID 22753953); TG(14:0/22:5(4Z,7Z,10Z,13Z,16Z)/20:4(5Z,8Z,11Z,14Z)) (PMID 22753953); TG(14:0/22:5(4Z,7Z,10Z,13Z,16Z)/22:2(13Z,16Z)) (PMID 22753953); TG(14:0/22:5(4Z,7Z,10Z,13Z,16Z)/22:4(7Z,10Z,13Z,16Z)) (PMID 22753953); TG(14:0/22:5(4Z,7Z,10Z,13Z,16Z)/22:5(4Z,7Z,10Z,13Z,16Z)) (PMID 22753953); TG(14:0/22:5(4Z,7Z,10Z,13Z,16Z)/18:3(9Z,12Z,15Z)) (PMID 22753953); TG(14:0/22:5(4Z,7Z,10Z,13Z,16Z)/18:4(6Z,9Z,12Z,15Z)) (PMID 22753953); TG(14:0/22:5(4Z,7Z,10Z,13Z,16Z)/20:4(8Z,11Z,14Z,17Z)) (PMID 22753953); TG(14:0/22:5(4Z,7Z,10Z,13Z,16Z)/20:5(5Z,8Z,11Z,14Z,17Z)) (PMID 22753953); TG(14:0/22:5(4Z,7Z,10Z,13Z,16Z)/22:5(7Z,10Z,13Z,16Z,19Z)) (PMID 22753953); TG(14:0/22:5(4Z,7Z,10Z,13Z,16Z)/22:6(4Z,7Z,10Z,13Z,16Z,19Z)) (PMID 22753953); TG(14:0/22:5(4Z,7Z,10Z,13Z,16Z)/O-18:0) (PMID 22753953); TG(14:0/18:3(9Z,12Z,15Z)/14:0) (PMID 22753953); TG(14:0/18:3(9Z,12Z,15Z)/15:0) (PMID 22753953); TG(14:0/18:3(9Z,12Z,15Z)/16:0) (PMID 22753953); TG(14:0/18:3(9Z,12Z,15Z)/18:0) (PMID 22753953); TG(14:0/18:3(9Z,12Z,15Z)/20:0) (PMID 22753953); TG(14:0/18:3(9Z,12Z,15Z)/22:0) (PMID 22753953); TG(14:0/18:3(9Z,12Z,15Z)/24:0) (PMID 22753953); TG(14:0/18:3(9Z,12Z,15Z)/14:1(9Z)) (PMID 22753953); TG(14:0/18:3(9Z,12Z,15Z)/16:1(9Z)) (PMID 22753953); TG(14:0/18:3(9Z,12Z,15Z)/18:1(11Z)) (PMID 22753953); TG(14:0/18:3(9Z,12Z,15Z)/18:1(9Z)) (PMID 22753953); TG(14:0/18:3(9Z,12Z,15Z)/20:1(11Z)) (PMID 22753953); TG(14:0/18:3(9Z,12Z,15Z)/20:3(5Z,8Z,11Z)) (PMID 22753953); TG(14:0/18:3(9Z,12Z,15Z)/22:1(13Z)) (PMID 22753953); TG(14:0/18:3(9Z,12Z,15Z)/24:1(15Z)) (PMID 22753953); TG(14:0/18:3(9Z,12Z,15Z)/18:2(9Z,12Z)) (PMID 22753953); TG(14:0/18:3(9Z,12Z,15Z)/18:3(6Z,9Z,12Z)) (PMID 22753953); TG(14:0/18:3(9Z,12Z,15Z)/20:2n6) (PMID 22753953); TG(14:0/18:3(9Z,12Z,15Z)/20:3n6) (PMID 22753953); TG(14:0/18:3(9Z,12Z,15Z)/20:4(5Z,8Z,11Z,14Z)) (PMID 22753953); TG(14:0/18:3(9Z,12Z,15Z)/22:2(13Z,16Z)) (PMID 22753953); TG(14:0/18:3(9Z,12Z,15Z)/22:4(7Z,10Z,13Z,16Z)) (PMID 22753953); TG(14:0/18:3(9Z,12Z,15Z)/22:5(4Z,7Z,10Z,13Z,16Z)) (PMID 22753953); TG(14:0/18:3(9Z,12Z,15Z)/18:3(9Z,12Z,15Z)) (PMID 22753953); TG(14:0/18:3(9Z,12Z,15Z)/18:4(6Z,9Z,12Z,15Z)) (PMID 22753953); TG(14:0/18:3(9Z,12Z,15Z)/20:4(8Z,11Z,14Z,17Z)) (PMID 22753953); TG(14:0/18:3(9Z,12Z,15Z)/20:5(5Z,8Z,11Z,14Z,17Z)) (PMID 22753953); TG(14:0/18:3(9Z,12Z,15Z)/22:5(7Z,10Z,13Z,16Z,19Z)) (PMID 22753953); TG(14:0/18:3(9Z,12Z,15Z)/22:6(4Z,7Z,10Z,13Z,16Z,19Z)) (PMID 22753953); TG(14:0/18:3(9Z,12Z,15Z)/O-18:0) (PMID 22753953); TG(14:0/18:4(6Z,9Z,12Z,15Z)/14:0) (PMID 22753953); TG(14:0/18:4(6Z,9Z,12Z,15Z)/15:0) (PMID 22753953); TG(14:0/18:4(6Z,9Z,12Z,15Z)/16:0) (PMID 22753953); TG(14:0/18:4(6Z,9Z,12Z,15Z)/18:0) (PMID 22753953); TG(14:0/18:4(6Z,9Z,12Z,15Z)/20:0) (PMID 22753953); TG(14:0/18:4(6Z,9Z,12Z,15Z)/22:0) (PMID 22753953); TG(14:0/18:4(6Z,9Z,12Z,15Z)/24:0) (PMID 22753953); TG(14:0/18:4(6Z,9Z,12Z,15Z)/14:1(9Z)) (PMID 22753953); TG(14:0/18:4(6Z,9Z,12Z,15Z)/16:1(9Z)) (PMID 22753953); TG(14:0/18:4(6Z,9Z,12Z,15Z)/18:1(11Z)) (PMID 22753953); TG(14:0/18:4(6Z,9Z,12Z,15Z)/18:1(9Z)) (PMID 22753953); TG(14:0/18:4(6Z,9Z,12Z,15Z)/20:1(11Z)) (PMID 22753953); TG(14:0/18:4(6Z,9Z,12Z,15Z)/20:3(5Z,8Z,11Z)) (PMID 22753953); TG(14:0/18:4(6Z,9Z,12Z,15Z)/22:1(13Z)) (PMID 22753953); TG(14:0/18:4(6Z,9Z,12Z,15Z)/24:1(15Z)) (PMID 22753953); TG(14:0/18:4(6Z,9Z,12Z,15Z)/18:2(9Z,12Z)) (PMID 22753953); TG(14:0/18:4(6Z,9Z,12Z,15Z)/18:3(6Z,9Z,12Z)) (PMID 22753953); TG(14:0/18:4(6Z,9Z,12Z,15Z)/20:2n6) (PMID 22753953); TG(14:0/18:4(6Z,9Z,12Z,15Z)/20:3n6) (PMID 22753953); TG(14:0/18:4(6Z,9Z,12Z,15Z)/20:4(5Z,8Z,11Z,14Z)) (PMID 22753953); TG(14:0/18:4(6Z,9Z,12Z,15Z)/22:2(13Z,16Z)) (PMID 22753953); TG(14:0/18:4(6Z,9Z,12Z,15Z)/22:4(7Z,10Z,13Z,16Z)) (PMID 22753953); TG(14:0/18:4(6Z,9Z,12Z,15Z)/22:5(4Z,7Z,10Z,13Z,16Z)) (PMID 22753953); TG(14:0/18:4(6Z,9Z,12Z,15Z)/18:3(9Z,12Z,15Z)) (PMID 22753953); TG(14:0/18:4(6Z,9Z,12Z,15Z)/18:4(6Z,9Z,12Z,15Z)) (PMID 22753953); TG(14:0/18:4(6Z,9Z,12Z,15Z)/20:4(8Z,11Z,14Z,17Z)) (PMID 22753953); TG(14:0/18:4(6Z,9Z,12Z,15Z)/20:5(5Z,8Z,11Z,14Z,17Z)) (PMID 22753953); TG(14:0/18:4(6Z,9Z,12Z,15Z)/22:5(7Z,10Z,13Z,16Z,19Z)) (PMID 22753953); TG(14:0/18:4(6Z,9Z,12Z,15Z)/22:6(4Z,7Z,10Z,13Z,16Z,19Z)) (PMID 22753953); TG(14:0/18:4(6Z,9Z,12Z,15Z)/O-18:0) (PMID 22753953); TG(14:0/20:4(8Z,11Z,14Z,17Z)/14:0) (PMID 22753953); TG(14:0/20:4(8Z,11Z,14Z,17Z)/15:0) (PMID 22753953); TG(14:0/20:4(8Z,11Z,14Z,17Z)/16:0) (PMID 22753953); TG(14:0/20:4(8Z,11Z,14Z,17Z)/18:0) (PMID 22753953); TG(14:0/20:4(8Z,11Z,14Z,17Z)/20:0) (PMID 22753953); TG(14:0/20:4(8Z,11Z,14Z,17Z)/22:0) (PMID 22753953); TG(14:0/20:4(8Z,11Z,14Z,17Z)/24:0) (PMID 22753953); TG(14:0/20:4(8Z,11Z,14Z,17Z)/14:1(9Z)) (PMID 22753953); TG(14:0/20:4(8Z,11Z,14Z,17Z)/16:1(9Z)) (PMID 22753953); TG(14:0/20:4(8Z,11Z,14Z,17Z)/18:1(11Z)) (PMID 22753953); TG(14:0/20:4(8Z,11Z,14Z,17Z)/18:1(9Z)) (PMID 22753953); TG(14:0/20:4(8Z,11Z,14Z,17Z)/20:1(11Z)) (PMID 22753953); TG(14:0/20:4(8Z,11Z,14Z,17Z)/20:3(5Z,8Z,11Z)) (PMID 22753953); TG(14:0/20:4(8Z,11Z,14Z,17Z)/22:1(13Z)) (PMID 22753953); TG(14:0/20:4(8Z,11Z,14Z,17Z)/24:1(15Z)) (PMID 22753953); TG(14:0/20:4(8Z,11Z,14Z,17Z)/18:2(9Z,12Z)) (PMID 22753953); TG(14:0/20:4(8Z,11Z,14Z,17Z)/18:3(6Z,9Z,12Z)) (PMID 22753953); TG(14:0/20:4(8Z,11Z,14Z,17Z)/20:2n6) (PMID 22753953); TG(14:0/20:4(8Z,11Z,14Z,17Z)/20:3n6) (PMID 22753953); TG(14:0/20:4(8Z,11Z,14Z,17Z)/20:4(5Z,8Z,11Z,14Z)) (PMID 22753953); TG(14:0/20:4(8Z,11Z,14Z,17Z)/22:2(13Z,16Z)) (PMID 22753953); TG(14:0/20:4(8Z,11Z,14Z,17Z)/22:4(7Z,10Z,13Z,16Z)) (PMID 22753953); TG(14:0/20:4(8Z,11Z,14Z,17Z)/22:5(4Z,7Z,10Z,13Z,16Z)) (PMID 22753953); TG(14:0/20:4(8Z,11Z,14Z,17Z)/18:3(9Z,12Z,15Z)) (PMID 22753953); TG(14:0/20:4(8Z,11Z,14Z,17Z)/18:4(6Z,9Z,12Z,15Z)) (PMID 22753953); TG(14:0/20:4(8Z,11Z,14Z,17Z)/20:4(8Z,11Z,14Z,17Z)) (PMID 22753953); TG(14:0/20:4(8Z,11Z,14Z,17Z)/20:5(5Z,8Z,11Z,14Z,17Z)) (PMID 22753953); TG(14:0/20:4(8Z,11Z,14Z,17Z)/22:5(7Z,10Z,13Z,16Z,19Z)) (PMID 22753953); TG(14:0/20:4(8Z,11Z,14Z,17Z)/22:6(4Z,7Z,10Z,13Z,16Z,19Z)) (PMID 22753953); TG(14:0/20:4(8Z,11Z,14Z,17Z)/O-18:0) (PMID 22753953); TG(14:0/20:5(5Z,8Z,11Z,14Z,17Z)/14:0) (PMID 22753953); TG(14:0/20:5(5Z,8Z,11Z,14Z,17Z)/15:0) (PMID 22753953); TG(14:0/20:5(5Z,8Z,11Z,14Z,17Z)/16:0) (PMID 22753953); TG(14:0/20:5(5Z,8Z,11Z,14Z,17Z)/18:0) (PMID 22753953); TG(14:0/20:5(5Z,8Z,11Z,14Z,17Z)/20:0) (PMID 22753953); TG(14:0/20:5(5Z,8Z,11Z,14Z,17Z)/22:0) (PMID 22753953); TG(14:0/20:5(5Z,8Z,11Z,14Z,17Z)/24:0) (PMID 22753953); TG(14:0/20:5(5Z,8Z,11Z,14Z,17Z)/14:1(9Z)) (PMID 22753953); TG(14:0/20:5(5Z,8Z,11Z,14Z,17Z)/16:1(9Z)) (PMID 22753953); TG(14:0/20:5(5Z,8Z,11Z,14Z,17Z)/18:1(11Z)) (PMID 22753953); TG(14:0/20:5(5Z,8Z,11Z,14Z,17Z)/18:1(9Z)) (PMID 22753953); TG(14:0/20:5(5Z,8Z,11Z,14Z,17Z)/20:1(11Z)) (PMID 22753953); TG(14:0/20:5(5Z,8Z,11Z,14Z,17Z)/20:3(5Z,8Z,11Z)) (PMID 22753953); TG(14:0/20:5(5Z,8Z,11Z,14Z,17Z)/22:1(13Z)) (PMID 22753953); TG(14:0/20:5(5Z,8Z,11Z,14Z,17Z)/24:1(15Z)) (PMID 22753953); TG(14:0/20:5(5Z,8Z,11Z,14Z,17Z)/18:2(9Z,12Z)) (PMID 22753953); TG(14:0/20:5(5Z,8Z,11Z,14Z,17Z)/18:3(6Z,9Z,12Z)) (PMID 22753953); TG(14:0/20:5(5Z,8Z,11Z,14Z,17Z)/20:2n6) (PMID 22753953); TG(14:0/20:5(5Z,8Z,11Z,14Z,17Z)/20:3n6) (PMID 22753953); TG(14:0/20:5(5Z,8Z,11Z,14Z,17Z)/20:4(5Z,8Z,11Z,14Z)) (PMID 22753953); TG(14:0/20:5(5Z,8Z,11Z,14Z,17Z)/22:2(13Z,16Z)) (PMID 22753953); TG(14:0/20:5(5Z,8Z,11Z,14Z,17Z)/22:4(7Z,10Z,13Z,16Z)) (PMID 22753953); TG(14:0/20:5(5Z,8Z,11Z,14Z,17Z)/22:5(4Z,7Z,10Z,13Z,16Z)) (PMID 22753953); TG(14:0/20:5(5Z,8Z,11Z,14Z,17Z)/18:3(9Z,12Z,15Z)) (PMID 22753953); TG(14:0/20:5(5Z,8Z,11Z,14Z,17Z)/18:4(6Z,9Z,12Z,15Z)) (PMID 22753953); TG(14:0/20:5(5Z,8Z,11Z,14Z,17Z)/20:4(8Z,11Z,14Z,17Z)) (PMID 22753953); TG(14:0/20:5(5Z,8Z,11Z,14Z,17Z)/20:5(5Z,8Z,11Z,14Z,17Z)) (PMID 22753953); TG(14:0/20:5(5Z,8Z,11Z,14Z,17Z)/22:5(7Z,10Z,13Z,16Z,19Z)) (PMID 22753953); TG(14:0/20:5(5Z,8Z,11Z,14Z,17Z)/22:6(4Z,7Z,10Z,13Z,16Z,19Z)) (PMID 22753953); TG(14:0/20:5(5Z,8Z,11Z,14Z,17Z)/O-18:0) (PMID 22753953); TG(14:0/22:5(7Z,10Z,13Z,16Z,19Z)/14:0) (PMID 22753953); TG(14:0/22:5(7Z,10Z,13Z,16Z,19Z)/15:0) (PMID 22753953); TG(14:0/22:5(7Z,10Z,13Z,16Z,19Z)/16:0) (PMID 22753953); TG(14:0/22:5(7Z,10Z,13Z,16Z,19Z)/18:0) (PMID 22753953); TG(14:0/22:5(7Z,10Z,13Z,16Z,19Z)/20:0) (PMID 22753953); TG(14:0/22:5(7Z,10Z,13Z,16Z,19Z)/22:0) (PMID 22753953); TG(14:0/22:5(7Z,10Z,13Z,16Z,19Z)/24:0) (PMID 22753953); TG(14:0/22:5(7Z,10Z,13Z,16Z,19Z)/14:1(9Z)) (PMID 22753953); TG(14:0/22:5(7Z,10Z,13Z,16Z,19Z)/16:1(9Z)) (PMID 22753953); TG(14:0/22:5(7Z,10Z,13Z,16Z,19Z)/18:1(11Z)) (PMID 22753953); TG(14:0/22:5(7Z,10Z,13Z,16Z,19Z)/18:1(9Z)) (PMID 22753953); TG(14:0/22:5(7Z,10Z,13Z,16Z,19Z)/20:1(11Z)) (PMID 22753953); TG(14:0/22:5(7Z,10Z,13Z,16Z,19Z)/20:3(5Z,8Z,11Z)) (PMID 22753953); TG(14:0/22:5(7Z,10Z,13Z,16Z,19Z)/22:1(13Z)) (PMID 22753953); TG(14:0/22:5(7Z,10Z,13Z,16Z,19Z)/24:1(15Z)) (PMID 22753953); TG(14:0/22:5(7Z,10Z,13Z,16Z,19Z)/18:2(9Z,12Z)) (PMID 22753953); TG(14:0/22:5(7Z,10Z,13Z,16Z,19Z)/18:3(6Z,9Z,12Z)) (PMID 22753953); TG(14:0/22:5(7Z,10Z,13Z,16Z,19Z)/20:2n6) (PMID 22753953); TG(14:0/22:5(7Z,10Z,13Z,16Z,19Z)/20:3n6) (PMID 22753953); TG(14:0/22:5(7Z,10Z,13Z,16Z,19Z)/20:4(5Z,8Z,11Z,14Z)) (PMID 22753953); TG(14:0/22:5(7Z,10Z,13Z,16Z,19Z)/22:2(13Z,16Z)) (PMID 22753953); TG(14:0/22:5(7Z,10Z,13Z,16Z,19Z)/22:4(7Z,10Z,13Z,16Z)) (PMID 22753953); TG(14:0/22:5(7Z,10Z,13Z,16Z,19Z)/22:5(4Z,7Z,10Z,13Z,16Z)) (PMID 22753953); TG(14:0/22:5(7Z,10Z,13Z,16Z,19Z)/18:3(9Z,12Z,15Z)) (PMID 22753953); TG(14:0/22:5(7Z,10Z,13Z,16Z,19Z)/18:4(6Z,9Z,12Z,15Z)) (PMID 22753953); TG(14:0/22:5(7Z,10Z,13Z,16Z,19Z)/20:4(8Z,11Z,14Z,17Z)) (PMID 22753953); TG(14:0/22:5(7Z,10Z,13Z,16Z,19Z)/20:5(5Z,8Z,11Z,14Z,17Z)) (PMID 22753953); TG(14:0/22:5(7Z,10Z,13Z,16Z,19Z)/22:5(7Z,10Z,13Z,16Z,19Z)) (PMID 22753953); TG(14:0/22:5(7Z,10Z,13Z,16Z,19Z)/22:6(4Z,7Z,10Z,13Z,16Z,19Z)) (PMID 22753953); TG(14:0/22:5(7Z,10Z,13Z,16Z,19Z)/O-18:0) (PMID 22753953); TG(14:0/22:6(4Z,7Z,10Z,13Z,16Z,19Z)/14:0) (PMID 22753953); TG(14:0/22:6(4Z,7Z,10Z,13Z,16Z,19Z)/15:0) (PMID 22753953); TG(14:0/22:6(4Z,7Z,10Z,13Z,16Z,19Z)/16:0) (PMID 22753953); TG(14:0/22:6(4Z,7Z,10Z,13Z,16Z,19Z)/18:0) (PMID 22753953); TG(14:0/22:6(4Z,7Z,10Z,13Z,16Z,19Z)/20:0) (PMID 22753953); TG(14:0/22:6(4Z,7Z,10Z,13Z,16Z,19Z)/22:0) (PMID 22753953); TG(14:0/22:6(4Z,7Z,10Z,13Z,16Z,19Z)/24:0) (PMID 22753953); TG(14:0/22:6(4Z,7Z,10Z,13Z,16Z,19Z)/14:1(9Z)) (PMID 22753953); TG(14:0/22:6(4Z,7Z,10Z,13Z,16Z,19Z)/16:1(9Z)) (PMID 22753953); TG(14:0/22:6(4Z,7Z,10Z,13Z,16Z,19Z)/18:1(11Z)) (PMID 22753953); TG(14:0/22:6(4Z,7Z,10Z,13Z,16Z,19Z)/18:1(9Z)) (PMID 22753953); TG(14:0/22:6(4Z,7Z,10Z,13Z,16Z,19Z)/20:1(11Z)) (PMID 22753953); TG(14:0/22:6(4Z,7Z,10Z,13Z,16Z,19Z)/20:3(5Z,8Z,11Z)) (PMID 22753953); TG(14:0/22:6(4Z,7Z,10Z,13Z,16Z,19Z)/22:1(13Z)) (PMID 22753953); TG(14:0/22:6(4Z,7Z,10Z,13Z,16Z,19Z)/24:1(15Z)) (PMID 22753953); TG(14:0/22:6(4Z,7Z,10Z,13Z,16Z,19Z)/18:2(9Z,12Z)) (PMID 22753953); TG(14:0/22:6(4Z,7Z,10Z,13Z,16Z,19Z)/18:3(6Z,9Z,12Z)) (PMID 22753953); TG(14:0/22:6(4Z,7Z,10Z,13Z,16Z,19Z)/20:2n6) (PMID 22753953); TG(14:0/22:6(4Z,7Z,10Z,13Z,16Z,19Z)/20:3n6) (PMID 22753953); TG(14:0/22:6(4Z,7Z,10Z,13Z,16Z,19Z)/20:4(5Z,8Z,11Z,14Z)) (PMID 22753953); TG(14:0/22:6(4Z,7Z,10Z,13Z,16Z,19Z)/22:2(13Z,16Z)) (PMID 22753953); TG(14:0/22:6(4Z,7Z,10Z,13Z,16Z,19Z)/22:4(7Z,10Z,13Z,16Z)) (PMID 22753953); TG(14:0/22:6(4Z,7Z,10Z,13Z,16Z,19Z)/22:5(4Z,7Z,10Z,13Z,16Z)) (PMID 22753953); TG(14:0/22:6(4Z,7Z,10Z,13Z,16Z,19Z)/18:3(9Z,12Z,15Z)) (PMID 22753953); TG(14:0/22:6(4Z,7Z,10Z,13Z,16Z,19Z)/18:4(6Z,9Z,12Z,15Z)) (PMID 22753953); TG(14:0/22:6(4Z,7Z,10Z,13Z,16Z,19Z)/20:4(8Z,11Z,14Z,17Z)) (PMID 22753953); TG(14:0/22:6(4Z,7Z,10Z,13Z,16Z,19Z)/20:5(5Z,8Z,11Z,14Z,17Z)) (PMID 22753953); TG(14:0/22:6(4Z,7Z,10Z,13Z,16Z,19Z)/22:5(7Z,10Z,13Z,16Z,19Z)) (PMID 22753953); TG(14:0/22:6(4Z,7Z,10Z,13Z,16Z,19Z)/22:6(4Z,7Z,10Z,13Z,16Z,19Z)) (PMID 22753953); TG(14:0/22:6(4Z,7Z,10Z,13Z,16Z,19Z)/O-18:0) (PMID 22753953); TG(14:0/O-18:0/14:0) (PMID 22753953); TG(14:0/O-18:0/15:0) (PMID 22753953); TG(14:0/O-18:0/16:0) (PMID 22753953); TG(14:0/O-18:0/18:0) (PMID 22753953); TG(14:0/O-18:0/20:0) (PMID 22753953); TG(14:0/O-18:0/22:0) (PMID 22753953); TG(14:0/O-18:0/24:0) (PMID 22753953); TG(14:0/O-18:0/14:1(9Z)) (PMID 22753953); TG(14:0/O-18:0/16:1(9Z)) (PMID 22753953)